A KEGG organism pathway
Organism: Streptomyces sp. CFMR 7 (Prokaryotes > Bacteria > Actinomycetota > Streptomyces)
Genes are placed on KEGG's reference pathway by orthology. The organism may not use every step.

## Reactions
  Squalene <=> Diploptene (R07322, EC 5.4.99.17). Catalysed by squalene-hopene/tetraprenyl-beta-curcumene cyclase: ABE83_33310, ABE83_03660.
  Squalene => Diplopterol. Squalene + H2O <=> Diplopterol (R07323, EC 4.2.1.129). Catalysed by squalene-hopene/tetraprenyl-beta-curcumene cyclase: ABE83_33310, ABE83_03660.
  trans,trans-Farnesyl diphosphate => (1E,4S,5E,7R)-Germacra-1(10),5-dien-11-ol. trans,trans-Farnesyl diphosphate + H2O <=> (1E,4S,5E,7R)-Germacra-1(10),5-dien-11-ol + Diphosphate (R07647, EC 4.2.3.22). Catalysed by germacradienol/geosmin synthase: ABE83_34050.
  (1E,4S,5E,7R)-Germacra-1(10),5-dien-11-ol => Geosmin. (1E,4S,5E,7R)-Germacra-1(10),5-dien-11-ol + H2O <=> Geosmin + Acetone (R09487, EC 4.1.99.16). Catalysed by germacradienol/geosmin synthase: ABE83_34050.
  trans,trans-Farnesyl diphosphate => (-)-Germacrene D. trans,trans-Farnesyl diphosphate <=> (-)-Germacrene D + Diphosphate (R07648, EC 4.2.3.75). Catalysed by germacradienol/geosmin synthase: ABE83_34050.
  trans,trans-Farnesyl diphosphate => (+)-beta-Caryophyllene. trans,trans-Farnesyl diphosphate <=> (+)-beta-Caryophyllene + Diphosphate (R09889, EC 4.2.3.89). Catalysed by (+)-beta-caryophyllene/(+)-caryolan-1-ol synthase: ABE83_10275.
  (+)-beta-Caryophyllene => (+)-Caryolan-1-ol. (+)-beta-Caryophyllene + H2O <=> (+)-Caryolan-1-ol (R09835, EC 4.2.1.138). Catalysed by (+)-beta-caryophyllene/(+)-caryolan-1-ol synthase: ABE83_10275.

The pathway described above: Sesquiterpenoid and triterpenoid biosynthesis - Streptomyces sp. CFMR 7
KEGG pathway scz00909
Class: Metabolism > Metabolism of terpenoids and polyketides
